Glycine, serine and threonine metabolism in Antarctobacter heliothermus
Subsystem of Antarctobacter_heliothermus (AuReMe/HoloInteract), a genome-scale metabolic model of Antarctobacter heliothermus. It holds 4 reactions and 7 genes.
The model file names no subsystems; reactions are grouped by the subsystem or pathway that their identifiers have in BiGG, VMH, KEGG or MetaCyc, so a group may be only a fragment of its pathway.

1. L-Allothreonine acetaldehyde-lyase (LTAA-RXN)
   L-allo-threonine ⇌ glycine + acetaldehyde  (cytosol)
   Genes: BSI__Pflu_U_BE1__k141_25705_7

2. L-O-Phosphoserine phosphohydrolase (PSERPHOSPHA-RXN)
   L(or D)-O-phosphoserine + H2O + H+ → D-or-L-serine + phosphate  (cytosol)
   Genes: (BSI__Pflu_U_BE1__k141_156726_11) or (BSI__Pflu_U_BE1__k141_133333_6) or (BSI__Pflu_U_BE1__k141_173042_13)

3. L-Serine hydro-lyase (adding indoleglycerol-phosphate) (TRYPSYN-RXN)
   (1S,2R)-1-C-(indol-3-yl)glycerol 3-phosphate + L-serine → L-tryptophan + H2O + D-glyceraldehyde 3-phosphate  (cytosol)
   Genes: (BSI__Pflu_U_BE1__k141_193840_4) or (BSI__Pflu_U_BE1__k141_129294_2)

4. L-serine ammonia-lyase (4.3.1.17-RXN)
   L-serine → pyruvate + ammonium  (cytosol)
   Genes: BSI__Pflu_U_BE1__k141_151464_20

Genes: BSI__Pflu_U_BE1__k141_25705_7, BSI__Pflu_U_BE1__k141_156726_11, BSI__Pflu_U_BE1__k141_133333_6, BSI__Pflu_U_BE1__k141_173042_13, BSI__Pflu_U_BE1__k141_193840_4, BSI__Pflu_U_BE1__k141_129294_2, BSI__Pflu_U_BE1__k141_151464_20